One subsystem of Gut microbiome atlas model msp_0463, a genome-scale metabolic model of [Clostridium] sp. CAG:167 (metagenomic species pangenome msp_0463): 8 reactions.
The model file names no subsystems; reactions are grouped by the subsystem or pathway that their identifiers have in BiGG, VMH, KEGG or MetaCyc, so a group may be only a fragment of its pathway.

1. UDP-N-acetylmuramoyl-L-alanyl-D-glutamyl-L-lysine:alanyl-D-alanine, EC 6.3.2.10
   ATP + Ala-Ala + UDP-N-acetylmuramoyl-L-alanyl-D-glutamyl-L-lysine -> ADP + Phosphate + H+ + UDP-N-acetylmuramoyl-L-alanyl-D-glutamyl-L-lysyl-D-alanyl-D-alanine  (cytosol)

2. UDP-N-acetylmuramoyl-L-alanyl-D-glutamyl-L-lysine:alanyl-D-alanine, EC 6.3.2.10
   ATP + Ala-Ala + UDP-N-acetylmuramoyl-L-alanyl-gamma-D-glutamyl-L-lysine -> ADP + Phosphate + H+ + UDPMurAc(oyl-L-Ala-D-gamma-Glu-L-Lys-D-Ala-D-Ala)  (cytosol)

3. UDPMurAc(oyl-L-Ala-D-gamma-Glu-L-Lys-D-Ala-D-Ala):undecaprenyl-, EC 2.7.8.13
   Undecaprenylphosphate + UDPMurAc(oyl-L-Ala-D-gamma-Glu-L-Lys-D-Ala-D-Ala) <-> UMP + MurAc(oyl-L-Ala-D-gamma-Glu-L-Lys-D-Ala-D-Ala)-diphospho- undecaprenol  (cytosol)

4. UDPMurAc(oyl-L-Ala-D-gamma-Glu-L-Lys-D-Ala-D-Ala):undecaprenyl-, EC 2.7.8.13
   Undecaprenylphosphate + UDP-N-acetylmuramoyl-L-alanyl-D-glutamyl-6-carboxy-L-lysyl-D-alanyl- D-alanine <-> UMP + Undecaprenyl-diphospho-N-acetylmuramoyl-L-alanyl-D-glutamyl-meso-2-6-diaminopimeloyl-D-alanyl-D-alanine  (cytosol)

5. UDP-N-acetylglucosamine-N-acetylmuramyl-(pentapeptide)pyrophosphoryl-undecaprenol N-acetylglucosamine transferase, EC 2.4.1.227
   UDP-N-acetylglucosamine + Undecaprenyl-diphospho-N-acetylmuramoyl-L-alanyl-D-glutamyl-meso-2-6-diaminopimeloyl-D-alanyl-D-alanine <-> UDP + Undecaprenyl-diphospho-N-acetylmuramoyl--N-acetylglucosamine-L-ala-D-glu-meso-2-6-diaminopimeloyl-D-ala-D-ala  (cytosol)

6. UDP-N-acetylglucosamine-N-acetylmuramyl-(pentapeptide)pyrophosphoryl-undecaprenol N-acetylglucosamine transferase, EC 2.4.1.227
   UDP-N-acetylglucosamine + MurAc(oyl-L-Ala-D-gamma-Glu-L-Lys-D-Ala-D-Ala)-diphospho- undecaprenol <-> UDP + Undecaprenyl-diphospho-N-acetylmuramoyl-(N-acetylglucosamine)-L-alanyl-gamma-D-glutamyl-L-lysyl-D-alanyl-D-alanine  (cytosol)

7. Undecaprenyl-diphospho-N-acetylmuramoyl-(N-acetylglucosamine)-, EC 6.3.1.2
   ATP + NH3 + Undecaprenyl-diphospho-N-acetylmuramoyl-(N-acetylglucosamine)-L-alanyl-gamma-D-glutamyl-L-lysyl-D-alanyl-D-alanine -> ADP + Phosphate + H+ + Undecaprenyl-diphospho-N-acetylmuramoyl-(N-acetylglucosamine)-L-alanyl-D-isoglutaminyl-L-lysyl-D-alanyl-D-alanine  (cytosol)

8. Undecaprenyl-diphosphate phosphohydrolase, EC 3.6.1.27
   H2O + Bactoprenyl diphosphate -> Phosphate + H+ + Undecaprenylphosphate  (cytosol)

Subsystem: Peptidoglycan biosynthesis